Biosynthesis of cofactors - Peptostreptococcus equinus
KEGG pathway peb01240
Organism: Peptostreptococcus equinus (Prokaryotes > Bacteria > Clostridia > Peptostreptococcus)
Derived from the reference map by orthology, which does not show that the pathway is active here.
Class: Pathway map

NAD biosynthesis, aspartate => quinolinate => NAD (module M00115, complete in this genome):
1) L-Aspartate => Iminoaspartate. L-Aspartate + Oxygen <=> Iminoaspartate + Hydrogen peroxide (R00481, EC 1.4.3.16). Catalysed by L-aspartate oxidase: O0R46_01445.
2) Iminoaspartate => Quinolinate. Quinolinate + 2 H2O + Orthophosphate <=> Iminoaspartate + Glycerone phosphate (R04292, EC 2.5.1.72). Catalysed by quinolinate synthase: nadA (O0R46_01450).
3) Quinolinate => Nicotinate D-ribonucleotide. Nicotinate D-ribonucleotide + Diphosphate + CO2 <=> Quinolinate + 5-Phospho-alpha-D-ribose 1-diphosphate (R03348, EC 2.4.2.19). Catalysed by nicotinate-nucleotide pyrophosphorylase (carboxylating): nadC (O0R46_01440).
4) Nicotinate D-ribonucleotide => Deamino-NAD+. ATP + Nicotinate D-ribonucleotide <=> Diphosphate + Deamino-NAD+ (R03005, EC 2.7.7.18). Catalysed by nicotinate-nucleotide adenylyltransferase: nadD (O0R46_06595).
5) Deamino-NAD+ => NAD+. ATP + Deamino-NAD+ + Ammonia <=> AMP + Diphosphate + NAD+ (R00189, EC 6.3.1.5). Catalysed by NAD+ synthase: nadE (O0R46_01900).

Coenzyme A biosynthesis, pantothenate => CoA (module M00120, complete in this genome):
1) Pantothenate => D-4'-Phosphopantothenate. ATP + Pantothenate <=> ADP + D-4'-Phosphopantothenate (R03018, EC 2.7.1.33). Catalysed by type III pantothenate kinase: O0R46_00685.
2) D-4'-Phosphopantothenate => (R)-4'-Phosphopantothenoyl-L-cysteine. CTP + D-4'-Phosphopantothenate + L-Cysteine <=> CMP + Diphosphate + (R)-4'-Phosphopantothenoyl-L-cysteine (R04231, EC 6.3.2.5). Catalysed by phosphopantothenoylcysteine decarboxylase / phosphopantothenate---cysteine ligase: coaBC (O0R46_06390).
3) (R)-4'-Phosphopantothenoyl-L-cysteine => Pantetheine 4'-phosphate. (R)-4'-Phosphopantothenoyl-L-cysteine <=> Pantetheine 4'-phosphate + CO2 (R03269, EC 4.1.1.36). Catalysed by phosphopantothenoylcysteine decarboxylase / phosphopantothenate---cysteine ligase: coaBC.
4) Pantetheine 4'-phosphate => Dephospho-CoA. ATP + Pantetheine 4'-phosphate <=> Diphosphate + Dephospho-CoA (R03035, EC 2.7.7.3). Catalysed by pantetheine-phosphate adenylyltransferase: coaD (O0R46_06290).
5) Dephospho-CoA => CoA. ATP + Dephospho-CoA <=> ADP + CoA (R00130, EC 2.7.1.24). Catalysed by dephospho-CoA kinase: coaE (O0R46_06820).

C1-unit interconversion, prokaryotes (module M00140, complete in this genome):
1) Tetrahydrofolate => 5,10-Methylenetetrahydrofolate. 5,10-Methylenetetrahydrofolate + Glycine + H2O <=> Tetrahydrofolate + L-Serine (R00945, EC 2.1.2.1). Catalysed by glycine hydroxymethyltransferase: O0R46_09070.
2) 5,10-Methylenetetrahydrofolate <=> 5,10-Methenyltetrahydrofolate. 5,10-Methylenetetrahydrofolate + NADP+ <=> 5,10-Methenyltetrahydrofolate + NADPH (R01220, EC 1.5.1.5). Catalysed by methylenetetrahydrofolate dehydrogenase (NADP+) / methenyltetrahydrofolate cyclohydrolase: O0R46_01725.
3) 5,10-Methenyltetrahydrofolate <=> 10-Formyltetrahydrofolate. 5,10-Methenyltetrahydrofolate + H2O <=> 10-Formyltetrahydrofolate + H+ (R01655, EC 3.5.4.9). Catalysed by methylenetetrahydrofolate dehydrogenase (NADP+) / methenyltetrahydrofolate cyclohydrolase: O0R46_01725; methenyltetrahydrofolate cyclohydrolase: O0R46_01720.
4) 10-Formyltetrahydrofolate => Tetrahydrofolate. Tetrahydrofolate + Formate + ATP <=> ADP + Orthophosphate + 10-Formyltetrahydrofolate (R00943, EC 6.3.4.3). Catalysed by formate--tetrahydrofolate ligase: O0R46_01715.

Cobalamin biosynthesis, anaerobic, uroporphyrinogen III => sirohydrochlorin => cobyrinate a,c-diamide (module M00924, partly present):
1) Uroporphyrinogen III => Precorrin 2. 2 S-Adenosyl-L-methionine + Uroporphyrinogen III <=> 2 S-Adenosyl-L-homocysteine + Precorrin 2 (R03194, EC 2.1.1.107). Catalysed by uroporphyrinogen III methyltransferase / synthase: cobA (O0R46_01305).
2) Precorrin 2 => Sirohydrochlorin. Reaction R03947. No gene is listed for this step.
3) Sirohydrochlorin => Cobalt-sirohydrochlorin. Sirohydrochlorin + Cobalt ion <=> Cobalt-sirohydrochlorin + 2 H+ (R05807, EC 4.99.1.3). Catalysed by sirohydrochlorin cobaltochelatase: O0R46_01250.
4) Cobalt-sirohydrochlorin => Cobalt-factor III. Reaction R05808. No gene is listed for this step.
5) Cobalt-factor III => Cobalt-precorrin 4. S-Adenosyl-L-methionine + Cobalt-factor III + Reduced acceptor <=> S-Adenosyl-L-homocysteine + Cobalt-precorrin 4 + Acceptor (R11580, EC 2.1.1.272). Catalysed by precorrin-3B C17-methyltransferase / cobalt-factor III methyltransferase: cobJ (O0R46_01235).
6) Cobalt-precorrin 4 => Cobalt-precorrin 5A. Cobalt-precorrin 4 + S-Adenosyl-L-methionine <=> Cobalt-precorrin 5A + S-Adenosyl-L-homocysteine (R05810, EC 2.1.1.271). Catalysed by precorrin-4/cobalt-precorrin-4 C11-methyltransferase: O0R46_01225.
7) Cobalt-precorrin 5A => Cobalt-precorrin 5B. Cobalt-precorrin 5A + H2O <=> Cobalt-precorrin 5B + Acetaldehyde (R07772, EC 3.7.1.12). Catalysed by cobalt-precorrin 5A hydrolase: O0R46_01230.
8) Cobalt-precorrin 5B => Cobalt-precorrin 6. Cobalt-precorrin 5B + S-Adenosyl-L-methionine <=> Cobalt-precorrin 6 + S-Adenosyl-L-homocysteine (R07773, EC 2.1.1.195). Catalysed by cobalt-precorrin-5B (C1)-methyltransferase: cbiD (O0R46_01210).
9) Cobalt-precorrin 6 => Cobalt-dihydro-precorrin 6. Cobalt-precorrin 6 + NADH + H+ <=> Cobalt-dihydro-precorrin 6 + NAD+ (R05812, EC 1.3.1.106). Catalysed by precorrin-6A/cobalt-precorrin-6A reductase: cobK (O0R46_01240).
10) Cobalt-dihydro-precorrin 6 => Cobalt-precorrin 7. Cobalt-dihydro-precorrin 6 + S-Adenosyl-L-methionine <=> Cobalt-precorrin 7 + S-Adenosyl-L-homocysteine + CO2 (R07774, EC 2.1.1.196). Catalysed by cobalt-precorrin-6B (C15)-methyltransferase: O0R46_01220.
11) Cobalt-precorrin 7 => Cobalt-precorrin 8. Cobalt-precorrin 7 + S-Adenosyl-L-methionine <=> Cobalt-precorrin 8 + S-Adenosyl-L-homocysteine (R07775, EC 2.1.1.289). Catalysed by cobalt-precorrin-7 (C5)-methyltransferase: cbiE (O0R46_01215).
12) Cobalt-precorrin 8 <=> Cobyrinate (R05814, EC 5.4.99.60). Catalysed by precorrin-8X/cobalt-precorrin-8 methylmutase: O0R46_01205.
13) Cobyrinate => Cob(II)yrinate a,c diamide. Cobyrinate + 2 L-Glutamine + 2 ATP + 2 H2O <=> Cob(II)yrinate a,c diamide + 2 L-Glutamate + 2 ADP + 2 Orthophosphate (R05815, EC 6.3.5.11). Catalysed by cobyrinic acid a,c-diamide synthase: O0R46_01185.

Riboflavin biosynthesis, plants and bacteria, GTP => riboflavin/FMN/FAD (module M00125, partly present):
1) GTP => 2,5-Diamino-6-(5-phospho-D-ribosylamino)pyrimidin-4(3H)-one. GTP + 4 H2O <=> Formate + 2,5-Diamino-6-(5-phospho-D-ribosylamino)pyrimidin-4(3H)-one + 2 Orthophosphate (R00425, EC 3.5.4.25). Catalysed by 3,4-dihydroxy 2-butanone 4-phosphate synthase / GTP cyclohydrolase II: O0R46_01465.
2) 2,5-Diamino-6-(5-phospho-D-ribosylamino)pyrimidin-4(3H)-one => 5-Amino-6-(5'-phosphoribosylamino)uracil. 2,5-Diamino-6-(5-phospho-D-ribosylamino)pyrimidin-4(3H)-one + H2O <=> 5-Amino-6-(5'-phosphoribosylamino)uracil + Ammonia (R03459, EC 3.5.4.26). Catalysed by diaminohydroxyphosphoribosylaminopyrimidine deaminase / 5-amino-6-(5-phosphoribosylamino)uracil reductase: ribD (O0R46_01455).
3) 5-Amino-6-(5'-phosphoribosylamino)uracil => 5-Amino-6-(5'-phospho-D-ribitylamino)uracil. 5-Amino-6-(5'-phospho-D-ribitylamino)uracil + NADP+ <=> 5-Amino-6-(5'-phosphoribosylamino)uracil + NADPH + H+ (R03458, EC 1.1.1.193). Catalysed by diaminohydroxyphosphoribosylaminopyrimidine deaminase / 5-amino-6-(5-phosphoribosylamino)uracil reductase: ribD.
4) 5-Amino-6-(5'-phospho-D-ribitylamino)uracil => 5-Amino-6-(1-D-ribitylamino)uracil. Reaction R07280. No gene is listed for this step.
5) New starting compound: D-Ribulose 5-phosphate => L-3,4-Dihydroxybutan-2-one 4-phosphate. D-Ribulose 5-phosphate <=> L-3,4-Dihydroxybutan-2-one 4-phosphate + Formate (R07281, EC 4.1.99.12). Catalysed by 3,4-dihydroxy 2-butanone 4-phosphate synthase / GTP cyclohydrolase II: O0R46_01465.
6) 5-Amino-6-(1-D-ribitylamino)uracil + L-3,4-Dihydroxybutan-2-one 4-phosphate => 6,7-Dimethyl-8-(D-ribityl)lumazine. 5-Amino-6-(1-D-ribitylamino)uracil + L-3,4-Dihydroxybutan-2-one 4-phosphate <=> 6,7-Dimethyl-8-(D-ribityl)lumazine + 2 H2O + Orthophosphate (R04457, EC 2.5.1.78). Catalysed by 6,7-dimethyl-8-ribityllumazine synthase: ribE (O0R46_01470).
7) 6,7-Dimethyl-8-(D-ribityl)lumazine => Riboflavin. 2 6,7-Dimethyl-8-(D-ribityl)lumazine <=> Riboflavin + 5-Amino-6-(1-D-ribitylamino)uracil (R00066, EC 2.5.1.9). Catalysed by riboflavin synthase: O0R46_01460.
8) Riboflavin => FMN. ATP + Riboflavin <=> ADP + FMN (R00549, EC 2.7.1.26). Catalysed by riboflavin kinase / FMN adenylyltransferase: O0R46_04145.
9) FMN => FAD. ATP + FMN <=> Diphosphate + FAD (R00161, EC 2.7.7.2). Catalysed by riboflavin kinase / FMN adenylyltransferase: O0R46_04145.

Cobalamin biosynthesis, cobyrinate a,c-diamide => cobalamin (module M00122, partly present):
1) Cob(II)yrinate a,c diamide => Adenosyl cobyrinate a,c diamide. Reaction R12184. No gene is listed for this step.
2) Adenosyl cobyrinate a,c diamide => Adenosyl cobyrinate hexaamide. Adenosyl cobyrinate a,c diamide + 4 L-Glutamine + 4 ATP + 4 H2O <=> Adenosyl cobyrinate hexaamide + 4 L-Glutamate + 4 Orthophosphate + 4 ADP (R05225, EC 6.3.5.10). Catalysed by adenosylcobyric acid synthase: O0R46_01180.
3) Adenosyl cobyrinate hexaamide => Adenosyl cobinamide. ATP + Adenosyl cobyrinate hexaamide + (R)-1-Aminopropan-2-ol <=> ADP + Orthophosphate + Adenosyl cobinamide (R07302, EC 6.3.1.10). Catalysed by adenosylcobinamide-phosphate synthase: cbiB (O0R46_01190).
4) Adenosyl cobinamide => Adenosyl cobinamide phosphate. Adenosyl cobinamide + ATP <=> Adenosyl cobinamide phosphate + ADP (R05221, EC 2.7.1.156). Catalysed by adenosylcobinamide kinase / adenosylcobinamide-phosphate guanylyltransferase: cobU (O0R46_01165). Alternatively: Adenosyl cobinamide + GTP <=> Adenosyl cobinamide phosphate + GDP (R06558, EC 2.7.1.156). Catalysed by adenosylcobinamide kinase / adenosylcobinamide-phosphate guanylyltransferase: cobU.
* Alternative to steps 3-4: Adenosyl cobyrinate hexaamide => Adenosyl cobinamide phosphate. Adenosyl cobyrinate hexaamide + D-1-Aminopropan-2-ol O-phosphate + ATP <=> Adenosyl cobinamide phosphate + ADP + Orthophosphate (R06529, EC 6.3.1.10). Catalysed by adenosylcobinamide-phosphate synthase: cbiB.
5) Adenosyl cobinamide phosphate => Adenosine-GDP-cobinamide. Adenosyl cobinamide phosphate + GTP <=> Adenosine-GDP-cobinamide + Diphosphate (R05222, EC 2.7.7.62). Catalysed by adenosylcobinamide kinase / adenosylcobinamide-phosphate guanylyltransferase: cobU.
6) New starting compound: Dimethylbenzimidazole => N1-(5-Phospho-alpha-D-ribosyl)-5,6-dimethylbenzimidazole. Nicotinate D-ribonucleotide + Dimethylbenzimidazole <=> Nicotinate + N1-(5-Phospho-alpha-D-ribosyl)-5,6-dimethylbenzimidazole + H+ (R04148, EC 2.4.2.21). Catalysed by nicotinate-nucleotide--dimethylbenzimidazole phosphoribosyltransferase: cobT (O0R46_01160).
7) N1-(5-Phospho-alpha-D-ribosyl)-5,6-dimethylbenzimidazole => alpha-Ribazole. Reaction R04594. No gene is listed for this step.
8) Adenosine-GDP-cobinamide + alpha-Ribazole => Cobamide coenzyme. Cobamide coenzyme + GMP <=> Adenosine-GDP-cobinamide + alpha-Ribazole (R05223, EC 2.7.8.26). Catalysed by adenosylcobinamide-GDP ribazoletransferase: cobS (O0R46_01170).

Thiamine biosynthesis, prokaryotes, AIR (+ DXP/tyrosine) => TMP/TPP (module M00127, partly present):
1) Sulfur-carrier protein => Adenylyl-[sulfur-carrier protein]. Sulfur-carrier protein + ATP <=> Adenylyl-[sulfur-carrier protein] + Diphosphate (R07459, EC 2.7.7.73). Catalysed by sulfur carrier protein ThiS adenylyltransferase: thiF (O0R46_00075).
2) Adenylyl-[sulfur-carrier protein] => Thiocarboxy-[sulfur-carrier protein]. [Enzyme]-S-sulfanylcysteine + Adenylyl-[sulfur-carrier protein] + Reduced acceptor <=> AMP + Thiocarboxy-[sulfur-carrier protein] + [Enzyme]-cysteine + Acceptor (R07461, EC 2.8.1.4). Catalysed by tRNA uracil 4-sulfurtransferase: thiI (O0R46_01765).
3) New starting compound: L-Tyrosine => Iminoglycine. L-Tyrosine + S-Adenosyl-L-methionine + Reduced acceptor <=> Iminoglycine + 4-Cresol + 5'-Deoxyadenosine + L-Methionine + Acceptor (R10246, EC 4.1.99.19). Catalysed by 2-iminoacetate synthase: thiH (O0R46_00085), hydG (O0R46_07470).
4) 1-Deoxy-D-xylulose 5-phosphate + Iminoglycine + Thiocarboxy-[sulfur-carrier protein] => 2-[(2R,5Z)-2-Carboxy-4-methylthiazol-5(2H)-ylidene]ethyl phosphate. 1-Deoxy-D-xylulose 5-phosphate + Iminoglycine + Thiocarboxy-[sulfur-carrier protein] <=> 2-[(2R,5Z)-2-Carboxy-4-methylthiazol-5(2H)-ylidene]ethyl phosphate + Sulfur-carrier protein + 2 H2O (R10247, EC 2.8.1.10). Catalysed by thiazole synthase: O0R46_00080.
5) 2-[(2R,5Z)-2-Carboxy-4-methylthiazol-5(2H)-ylidene]ethyl phosphate => 2-(2-Carboxy-4-methylthiazol-5-yl)ethyl phosphate. Reaction R09977. No gene is listed for this step.
6) New starting compound: Aminoimidazole ribotide => 4-Amino-2-methyl-5-(phosphooxymethyl)pyrimidine. Aminoimidazole ribotide + S-Adenosyl-L-methionine <=> 4-Amino-2-methyl-5-(phosphooxymethyl)pyrimidine + 5'-Deoxyadenosine + L-Methionine + Formate + CO (R03472, EC 4.1.99.17). Catalysed by phosphomethylpyrimidine synthase: thiC (O0R46_02910).
7) 4-Amino-2-methyl-5-(phosphooxymethyl)pyrimidine => 4-Amino-5-hydroxymethyl-2-methylpyrimidine diphosphate. ATP + 4-Amino-2-methyl-5-(phosphooxymethyl)pyrimidine <=> ADP + 4-Amino-5-hydroxymethyl-2-methylpyrimidine diphosphate (R04509, EC 2.7.4.7). Catalysed by hydroxymethylpyrimidine/phosphomethylpyrimidine kinase: thiD (O0R46_02895).
8) 4-Amino-5-hydroxymethyl-2-methylpyrimidine diphosphate + 2-(2-Carboxy-4-methylthiazol-5-yl)ethyl phosphate => Thiamin monophosphate. 4-Amino-5-hydroxymethyl-2-methylpyrimidine diphosphate + 2-(2-Carboxy-4-methylthiazol-5-yl)ethyl phosphate <=> Thiamin monophosphate + Diphosphate + CO2 (R10712, EC 2.5.1.3). Catalysed by thiamine-phosphate pyrophosphorylase: O0R46_00090, thiE (O0R46_02905).
9) Thiamin monophosphate => Thiamin diphosphate. Reaction R00617. No gene is listed for this step.

De novo pyrimidine biosynthesis, glutamine (+ PRPP) => UMP (module M00051, partly present):
1) L-Glutamine => Carbamoyl phosphate. 2 ATP + L-Glutamine + HCO3- + H2O <=> 2 ADP + Orthophosphate + L-Glutamate + Carbamoyl phosphate (R00575, EC 6.3.5.5). Catalysed by carbamoyl-phosphate synthase large subunit: carB (O0R46_00580); carbamoyl-phosphate synthase small subunit: carA (O0R46_00575).
2) Carbamoyl phosphate => N-Carbamoyl-L-aspartate. Carbamoyl phosphate + L-Aspartate <=> Orthophosphate + N-Carbamoyl-L-aspartate (R01397, EC 2.1.3.2). Catalysed by aspartate carbamoyltransferase catalytic subunit: pyrB (O0R46_08630).
3) N-Carbamoyl-L-aspartate => (S)-Dihydroorotate. (S)-Dihydroorotate + H2O <=> N-Carbamoyl-L-aspartate (R01993, EC 3.5.2.3). Catalysed by dihydroorotase: O0R46_04425.
4) (S)-Dihydroorotate => Orotate. (S)-Dihydroorotate + NAD+ <=> Orotate + H+ + NADH (R01869, EC 1.3.1.14). Catalysed by dihydroorotate dehydrogenase electron transfer subunit: O0R46_08625; dihydroorotate dehydrogenase (NAD+) catalytic subunit: O0R46_08620.
5) Orotate + 5-Phospho-alpha-D-ribose 1-diphosphate => Orotidine 5'-phosphate. Orotidine 5'-phosphate + Diphosphate <=> Orotate + 5-Phospho-alpha-D-ribose 1-diphosphate (R01870, EC 2.4.2.10). Catalysed by orotate phosphoribosyltransferase: pyrE (O0R46_08615).
6) Orotidine 5'-phosphate => UMP. Orotidine 5'-phosphate <=> UMP + CO2 (R00965, EC 4.1.1.23). Catalysed by orotidine-5'-phosphate decarboxylase: pyrF (O0R46_00570).

Pimeloyl-ACP biosynthesis, BioC-BioH pathway, malonyl-ACP => pimeloyl-ACP (module M00572, partly present):
1) Malonyl-[acyl-carrier protein] => Malonyl-[acp] methyl ester. Reaction R09543. No gene is listed for this step.
2) Malonyl-[acp] methyl ester => 3-Ketoglutaryl-[acp] methyl ester. Malonyl-[acp] methyl ester + Malonyl-[acyl-carrier protein] <=> 3-Ketoglutaryl-[acp] methyl ester + CO2 + Acyl-carrier protein (R10115, EC 2.3.1.179). Catalysed by 3-oxoacyl-[acyl-carrier-protein] synthase II: fabF (O0R46_06660).
3) 3-Ketoglutaryl-[acp] methyl ester => 3-Hydroxyglutaryl-[acp] methyl ester. 3-Ketoglutaryl-[acp] methyl ester + NADPH + H+ <=> 3-Hydroxyglutaryl-[acp] methyl ester + NADP+ (R10116, EC 1.1.1.100). Catalysed by 3-oxoacyl-[acyl-carrier protein] reductase: O0R46_06345, fabG (O0R46_06665).
4) 3-Hydroxyglutaryl-[acp] methyl ester => Enoylglutaryl-[acp] methyl ester. 3-Hydroxyglutaryl-[acp] methyl ester <=> Enoylglutaryl-[acp] methyl ester + H2O (R10117, EC 4.2.1.59). Catalysed by 3-hydroxyacyl-[acyl-carrier-protein] dehydratase: fabZ (O0R46_06655).
5) Enoylglutaryl-[acp] methyl ester => Glutaryl-[acp] methyl ester. Reaction R10118. No gene is listed for this step.
6) Glutaryl-[acp] methyl ester => 3-Ketopimeloyl-[acp] methyl ester. Glutaryl-[acp] methyl ester + Malonyl-[acyl-carrier protein] <=> 3-Ketopimeloyl-[acp] methyl ester + CO2 + Acyl-carrier protein (R10119, EC 2.3.1.179). Catalysed by 3-oxoacyl-[acyl-carrier-protein] synthase II: fabF.
7) 3-Ketopimeloyl-[acp] methyl ester => 3-Hydroxypimeloyl-[acp] methyl ester. 3-Ketopimeloyl-[acp] methyl ester + NADPH + H+ <=> 3-Hydroxypimeloyl-[acp] methyl ester + NADP+ (R10120, EC 1.1.1.100). Catalysed by 3-oxoacyl-[acyl-carrier protein] reductase: O0R46_06345, fabG.
8) 3-Hydroxypimeloyl-[acp] methyl ester => Enoylpimeloyl-[acp] methyl ester. 3-Hydroxypimeloyl-[acp] methyl ester <=> Enoylpimeloyl-[acp] methyl ester + H2O (R10121, EC 4.2.1.59). Catalysed by 3-hydroxyacyl-[acyl-carrier-protein] dehydratase: fabZ.
9) Enoylpimeloyl-[acp] methyl ester => Pimeloyl-[acyl-carrier protein] methyl ester. Reaction R10122. No gene is listed for this step.
10) Pimeloyl-[acyl-carrier protein] methyl ester => Pimeloyl-[acyl-carrier protein]. Reaction R09725. No gene is listed for this step.

Cobalamin biosynthesis, aerobic, uroporphyrinogen III => precorrin 2 => cobyrinate a,c-diamide (module M00925, partly present):
1) Uroporphyrinogen III => Precorrin 2. Reaction R03194 (cobA), as in step 1 of module M00924.
2) Precorrin 2 => Precorrin 3A. Reaction R03948. No gene is listed for this step.
3) Precorrin 3A => Precorrin 3B. Reaction R05217. No gene is listed for this step.
4) Precorrin 3B => Precorrin 4. S-Adenosyl-L-methionine + Precorrin 3B <=> S-Adenosyl-L-homocysteine + Precorrin 4 (R05180, EC 2.1.1.131). Catalysed by precorrin-3B C17-methyltransferase / cobalt-factor III methyltransferase: cobJ.
5) Precorrin 4 => Precorrin 5. S-Adenosyl-L-methionine + Precorrin 4 <=> S-Adenosyl-L-homocysteine + Precorrin 5 (R05181, EC 2.1.1.133). Catalysed by precorrin-4/cobalt-precorrin-4 C11-methyltransferase: O0R46_01225.
6) Precorrin 5 => Precorrin 6X. Reaction R05219. No gene is listed for this step.
7) Precorrin 6X => Precorrin 6Y. Precorrin 6Y + NADP+ <=> Precorrin 6X + NADPH + H+ (R05150, EC 1.3.1.54). Catalysed by precorrin-6A/cobalt-precorrin-6A reductase: cobK.
8) Precorrin 6Y => Precorrin 8X. Reaction R05149. No gene is listed for this step.
9) Precorrin 8X <=> Hydrogenobyrinate (R05177, EC 5.4.99.61). Catalysed by precorrin-8X/cobalt-precorrin-8 methylmutase: O0R46_01205.
10) Hydrogenobyrinate => Hydrogenobyrinate a,c diamide. Hydrogenobyrinate + 2 L-Glutamine + 2 ATP + 2 H2O <=> Hydrogenobyrinate a,c diamide + 2 Orthophosphate + 2 L-Glutamate + 2 ADP (R05224, EC 6.3.5.9). Catalysed by cobyrinic acid a,c-diamide synthase: O0R46_01185.
11) Hydrogenobyrinate a,c diamide => Cob(II)yrinate a,c diamide. Reaction R05227. No gene is listed for this step.

Adenine ribonucleotide biosynthesis, IMP => ADP,ATP (module M00049, partly present):
1) IMP => N6-(1,2-Dicarboxyethyl)-AMP. GTP + IMP + L-Aspartate <=> GDP + Orthophosphate + N6-(1,2-Dicarboxyethyl)-AMP (R01135, EC 6.3.4.4). Catalysed by adenylosuccinate synthase: O0R46_01545.
2) N6-(1,2-Dicarboxyethyl)-AMP => AMP. N6-(1,2-Dicarboxyethyl)-AMP <=> Fumarate + AMP (R01083, EC 4.3.2.2). Catalysed by adenylosuccinate lyase: purB (O0R46_01550).
3) AMP => ADP. ATP + AMP <=> 2 ADP (R00127, EC 2.7.4.3). Catalysed by adenylate kinase: O0R46_09520.
4) ADP => ATP. Reaction R00331. No gene is listed for this step.

Further reactions:
* L-Glutamate => L-Glutamyl-tRNA(Glu). tRNA(Glu) + L-Glutamate + ATP <=> L-Glutamyl-tRNA(Glu) + Diphosphate + AMP (R05578, EC 6.1.1.17). Catalysed by glutamyl-tRNA synthetase: gltX (O0R46_05345).
* Porphobilinogen => Hydroxymethylbilane. 4 Porphobilinogen + H2O <=> Hydroxymethylbilane + 4 Ammonia (R00084, EC 2.5.1.61). Catalysed by hydroxymethylbilane synthase: hemC (O0R46_01300).
* Hydroxymethylbilane => Uroporphyrinogen III. Hydroxymethylbilane <=> Uroporphyrinogen III + H2O (R03165, EC 4.2.1.75). Catalysed by uroporphyrinogen III methyltransferase / synthase: cobA.
* 6-(Hydroxymethyl)-7,8-dihydropterin => Dihydropteroate. 6-(Hydroxymethyl)-7,8-dihydropterin + 4-Aminobenzoate <=> Dihydropteroate + H2O (R03066, EC 2.5.1.15). Catalysed by dihydropteroate synthase: folP (O0R46_06975).
* 6-Hydroxymethyl-7,8-dihydropterin diphosphate => Dihydropteroate. 6-Hydroxymethyl-7,8-dihydropterin diphosphate + 4-Aminobenzoate <=> Diphosphate + Dihydropteroate (R03067, EC 2.5.1.15). Catalysed by dihydropteroate synthase: folP.
* Dihydropteroate => Dihydrofolate. ATP + Dihydropteroate + L-Glutamate <=> ADP + Orthophosphate + Dihydrofolate (R02237, EC 6.3.2.12, 6.3.2.17). Catalysed by dihydrofolate synthase / folylpolyglutamate synthase: O0R46_01835.
* Dihydrofolate <=> Tetrahydrofolate. Tetrahydrofolate + NAD+ <=> Dihydrofolate + NADH + H+ (R00936, EC 1.5.1.3). Catalysed by dihydrofolate reductase: O0R46_05955.
* Dihydrofolate <=> Tetrahydrofolate. Tetrahydrofolate + NADP+ <=> Dihydrofolate + NADPH + H+ (R00939, EC 1.5.1.3). Catalysed by dihydrofolate reductase: O0R46_05955.
* D-Glucose 1-phosphate => UDP-glucose. UTP + D-Glucose 1-phosphate <=> Diphosphate + UDP-glucose (R00289, EC 2.7.7.9). Catalysed by UTP--glucose-1-phosphate uridylyltransferase: galU (O0R46_00985).
* UDP-glucose => UDP-glucuronate. UDP-glucose + H2O + 2 NAD+ <=> UDP-glucuronate + 2 NADH + 2 H+ (R00286, EC 1.1.1.22). Catalysed by UDPglucose 6-dehydrogenase: O0R46_05960.
* 3-Methyl-2-oxobutanoic acid => 2-Dehydropantoate. 5,10-Methylenetetrahydrofolate + 3-Methyl-2-oxobutanoic acid + H2O <=> Tetrahydrofolate + 2-Dehydropantoate (R01226, EC 2.1.2.11). Catalysed by 3-methyl-2-oxobutanoate hydroxymethyltransferase: panB (O0R46_10035).
* Thiamine => Thiamin diphosphate. ATP + Thiamine <=> AMP + Thiamin diphosphate (R00619, EC 2.7.6.2). Catalysed by thiamine pyrophosphokinase: O0R46_06330.
* Dethiobiotin => Biotin. Dethiobiotin + Sulfur donor + 2 S-Adenosyl-L-methionine + 2 e- + 2 H+ <=> Biotin + 2 L-Methionine + 2 5'-Deoxyadenosine (R01078, EC 2.8.1.6). Catalysed by biotin synthase: hydE (O0R46_07475).
* (2R)-3-Sulfolactate => 3-Sulfopyruvate. (2R)-3-Sulfolactate + NAD+ <=> 3-Sulfopyruvate + NADH + H+ (R07136, EC 1.1.1.337). Catalysed by L-2-hydroxycarboxylate dehydrogenase (NAD+): O0R46_08030.
* (R)-Pantoate + beta-Alanine => Pantothenate. ATP + (R)-Pantoate + beta-Alanine <=> AMP + Diphosphate + Pantothenate (R02473, EC 6.3.2.1). Catalysed by pantoate--beta-alanine ligase: panC (O0R46_10030).
* GTP => (8S)-3',8-Cyclo-7,8-dihydroguanosine 5'-triphosphate. GTP + S-Adenosyl-L-methionine + Reduced acceptor <=> (8S)-3',8-Cyclo-7,8-dihydroguanosine 5'-triphosphate + 5'-Deoxyadenosine + L-Methionine + Acceptor (R09394, EC 4.1.99.22). Catalysed by GTP 3',8-cyclase: moaA (O0R46_08275).
* (8S)-3',8-Cyclo-7,8-dihydroguanosine 5'-triphosphate => Precursor Z. (8S)-3',8-Cyclo-7,8-dihydroguanosine 5'-triphosphate + H2O <=> Precursor Z + Diphosphate (R11372, EC 4.6.1.17). Catalysed by cyclic pyranopterin monophosphate synthase: moaC (O0R46_08280).
* UMP <=> UDP. ATP + UMP <=> ADP + UDP (R00158, EC 2.7.4.22). Catalysed by uridylate kinase: pyrH (O0R46_04330).
* D-Ribose 5-phosphate + D-Glyceraldehyde 3-phosphate + L-Glutamine => Pyridoxal phosphate. D-Ribose 5-phosphate + D-Glyceraldehyde 3-phosphate + L-Glutamine <=> Pyridoxal phosphate + L-Glutamate + 3 H2O + Orthophosphate (R10089, EC 4.3.3.6). Catalysed by pyridoxal 5'-phosphate synthase pdxS subunit: pdxS (O0R46_02405).
* Chorismate => 4-Amino-4-deoxychorismate. Chorismate + L-Glutamine <=> 4-Amino-4-deoxychorismate + L-Glutamate (R01716, EC 2.6.1.85). Catalysed by para-aminobenzoate synthetase component II: O0R46_07000; para-aminobenzoate synthetase component I: pabB (O0R46_06995).
* 4-Amino-4-deoxychorismate => 4-Aminobenzoate. 4-Amino-4-deoxychorismate <=> 4-Aminobenzoate + Pyruvate (R05553, EC 4.1.3.38). Catalysed by 4-amino-4-deoxychorismate lyase: O0R46_06990.
* GTP => 7,8-Dihydroneopterin 3'-triphosphate. GTP + H2O <=> 7,8-Dihydroneopterin 3'-triphosphate + Formate (R00424, EC 3.5.4.16). Catalysed by GTP cyclohydrolase IA: folE (O0R46_06985).
* 4-Methyl-5-(2-phosphooxyethyl)thiazole + 4-Amino-5-hydroxymethyl-2-methylpyrimidine diphosphate => Thiamin monophosphate. 4-Amino-5-hydroxymethyl-2-methylpyrimidine diphosphate + 4-Methyl-5-(2-phosphooxyethyl)thiazole <=> Diphosphate + Thiamin monophosphate (R03223, EC 2.5.1.3). Catalysed by thiamine-phosphate pyrophosphorylase: O0R46_00090, thiE.
* NAD+ => NADP+. ATP + NAD+ <=> ADP + NADP+ (R00104, EC 2.7.1.23). Catalysed by NAD+ kinase: O0R46_06875.
* Dihydrofolate <=> Folate. Dihydrofolate + NAD+ <=> Folate + NADH + H+ (R02235, EC 1.5.1.3). Catalysed by dihydrofolate reductase: O0R46_05955.
* Folate => Tetrahydrofolate. Tetrahydrofolate + 2 NAD+ <=> Folate + 2 NADH + 2 H+ (R00937, EC 1.5.1.3). Catalysed by dihydrofolate reductase: O0R46_05955.
* Tetrahydrofolate <=> THF-L-glutamate. ATP + Tetrahydrofolate + L-Glutamate <=> ADP + Orthophosphate + THF-L-glutamate (R00942, EC 6.3.2.17). Catalysed by dihydrofolate synthase / folylpolyglutamate synthase: O0R46_01835.
* Folate => Tetrahydrofolate. Tetrahydrofolate + 2 NADP+ <=> Folate + 2 NADPH + 2 H+ (R00940, EC 1.5.1.3). Catalysed by dihydrofolate reductase: O0R46_05955.
* Dihydrofolate <=> Folate. Dihydrofolate + NADP+ <=> Folate + NADPH + H+ (R02236, EC 1.5.1.3). Catalysed by dihydrofolate reductase: O0R46_05955.
* 4-Amino-5-hydroxymethyl-2-methylpyrimidine => 4-Amino-2-methyl-5-(phosphooxymethyl)pyrimidine. ATP + 4-Amino-5-hydroxymethyl-2-methylpyrimidine <=> ADP + 4-Amino-2-methyl-5-(phosphooxymethyl)pyrimidine (R03471, EC 2.7.1.49). Catalysed by hydroxymethylpyrimidine/phosphomethylpyrimidine kinase: thiD.
* Pyridoxal <=> Pyridoxal phosphate. ATP + Pyridoxal <=> ADP + Pyridoxal phosphate (R00174, EC 2.7.1.35). Catalysed by pyridoxine kinase: O0R46_04225.
* L-Methionine => S-Adenosyl-L-methionine. Orthophosphate + Diphosphate + S-Adenosyl-L-methionine <=> ATP + L-Methionine + H2O (R00177, EC 2.5.1.6). Catalysed by S-adenosylmethionine synthetase: metK (O0R46_08785).
* Nicotinate => Nicotinate D-ribonucleotide. Nicotinate D-ribonucleotide + Diphosphate + ADP + Orthophosphate <=> Nicotinate + 5-Phospho-alpha-D-ribose 1-diphosphate + ATP + H2O + H+ (R01724, EC 6.3.4.21). Catalysed by nicotinate phosphoribosyltransferase: O0R46_00830.
* Pyridoxine <=> Pyridoxine phosphate. ATP + Pyridoxine <=> ADP + Pyridoxine phosphate (R01909, EC 2.7.1.35). Catalysed by pyridoxine kinase: O0R46_04225.
* L-Cysteine => [Enzyme]-S-sulfanylcysteine. [Enzyme]-cysteine + L-Cysteine <=> [Enzyme]-S-sulfanylcysteine + L-Alanine (R07460, EC 2.8.1.7). Catalysed by cysteine desulfurase: O0R46_01760.
* 7,8-Dihydrobiopterin => Tetrahydrobiopterin. Tetrahydrobiopterin + NADP+ <=> 7,8-Dihydrobiopterin + NADPH + H+ (R11765, EC 1.5.1.3). Catalysed by dihydrofolate reductase: O0R46_05955.
* THF-polyglutamate <=> THF-polyglutamate. ATP + THF-polyglutamate(n) + L-Glutamate <=> ADP + Orthophosphate + THF-polyglutamate(n+1) (R04241, EC 6.3.2.17). Catalysed by dihydrofolate synthase / folylpolyglutamate synthase: O0R46_01835.

Modules complete in this genome:
* C1-unit interconversion, prokaryotes (M00140)
* NAD biosynthesis, aspartate => quinolinate => NAD (M00115)
* Coenzyme A biosynthesis, pantothenate => CoA (M00120)
